AGORA2 Escherichia coli KTE46: Reactions with no subsystem
Organism: Escherichia coli KTE46
39 reactions and 18 genes.

reaction | equation | compartment | EC | gene rule | PMID
ATP synthase (four protons for one ATP), periplasmatic | ADP [cytosol] + 4 H+ [periplasm] + phosphate [cytosol] => ATP [cytosol] + H2O [cytosol] + 3 H+ [cytosol] | several | - | - | -
cytochrome oxidase bd (ubiquinol-8: 2 protons), periplasmatic | 2 H+ [cytosol] + 0.5 O2 [cytosol] + Ubiquinol-8 [cytosol] => H2O [cytosol] + 2 H+ [periplasm] + Ubiquinone-8 [cytosol] | several | - | - | -
formate dehydrogenase (quinone-8: 2 protons), periplasmatic | Formate [cytosol] + 3 H+ [cytosol] + Ubiquinone-8 [cytosol] => CO2 [cytosol] + 2 H+ [periplasm] + Ubiquinol-8 [cytosol] | several | - | - | -
FMNH2-dependent monooxygenase | Reduced FMN + Isethionic acid + O2 => FMN + glycolaldehyde + H2O + H+ + Sulfite | cytosol | 1.14.14.5 | A1S1_RS18605 or WP_000055975.1 | -
FMNH2-dependent monooxygenase (methanesulfonate) | Reduced FMN + methanesulfonate + O2 => formaldehyde + FMN + H2O + H+ + Sulfite | cytosol | 1.14.14.34, 1.14.14.5, 1.14.14. | WP_000055975.1 or A1S1_RS18605 | -
FMNH2-dependent monooxygenase (ethanesulfonate) | ethanesulfonate + Reduced FMN + O2 => Acetaldehyde + FMN + H2O + H+ + Sulfite | cytosol | - | A1S1_RS18605 or WP_000055975.1 | -
FMNH2-dependent monooxygenase (butanesulfonate) | butanesulfonate + Reduced FMN + O2 => Butanal + FMN + H2O + H+ + Sulfite | cytosol | 1.14.14.5 | A1S1_RS18605 or WP_000055975.1 | -
FMN-dependent monooxygenase (hexanesulfonate) | Reduced FMN + hexanesulfonate + O2 => FMN + H2O + H+ + hexanal + Sulfite | cytosol | - | WP_000055975.1 or A1S1_RS18605 | -
FMNH2-dependent monooxygenase (sulfoacetate) | Reduced FMN + O2 + sulfoacetate => FMN + glyoxylate + H2O + H+ + Sulfite | cytosol | - | WP_000055975.1 or A1S1_RS18605 | -
Fe2 NAD oxidoreductase | 2 Fe2+ + H+ + NAD+ <=> 2 Fe3+ + NADH | cytosol | - | A1S1_RS19425 | -
bio1 | 0.0030965 10-Formyltetrahydrofolate + 0.0030965 2-Demethylmenaquinone 8 + 0.0030965 5-Methyltetrahydrofolate + 0.0030965 acyl carrier protein + 0.025011 Peptidoglycan polymer (n subunits) + 0.0030965 Adenosylcobalamin + 0.42793 L-alanine + 0.0030965 S-Adenosyl-L-methionine + 0.2467 L-arginine + 0.20083 L-asparagine + 0.20083 L-aspartate + 40.1102 ATP + 0.0030965 calcium(2+) + 0.0030965 Chloride + 0.010648 cardiolipin (tetraoctadecanoyl, n-C18:0) + 0.010648 cardiolipin (14-methyl-hexadecanoyl, anteiso-C17) + 0.010648 cardiolipin (15-methyl-hexadecanoyl, iso-C17) + 0.0030965 CoA + 0.0030965 Co2+ + 0.025011 core oligosaccharide lipid A + 0.084104 CTP + 0.0030965 Cu2+ + 0.076147 L-cysteine + 0.015732 dATP + 0.016309 dCTP + 0.016309 dGTP + DNA replication + 0.02504 dTDP-L-rhamnose + 0.015732 dTTP + 0.0030965 FAD + 0.0030965 Fe2+ + 0.0030965 Fe3+ + 0.21909 L-glutamine + 0.21909 L-glutamate + 0.50987 Glycine + 0.0030965 Reduced glutathione + 0.13541 GTP + 35.5403 H2O + 0.079264 L-histidine + 0.2418 L-isoleucine + 0.0030965 potassium + 0.02504 KDO(2)-lipid IV(A) with laurate + 0.37539 L-leucine + 0.28544 L-lysine + 0.1278 L-methionine + 0.0030965 magnesium + 0.0030965 Mn2+ + 0.0030965 Menaquinone 8 + 0.0030965 NAD+ + 0.0030965 NADP+ + 0.010648 phosphatidylethanolamine (dioctadecanoyl, n-C18:0) + 0.010648 Phosphatidylethanolamine (14-methyl-hexadecanoyl, anteiso-C17) + 0.010648 Phosphatidylethanolamine (15-methyl-hexadecanoyl, iso-C17) + 0.010648 Phosphatidylglycerol (dioctadecanoyl, n-C18:0) + 0.010648 Phosphatidylglycerol (14-methyl-hexadecanoyl, anteiso-C17) + 0.010648 Phosphatidylglycerol (15-methyl-hexadecanoyl, iso-C17) + 0.15452 L-phenylalanine + 0.0030965 Protoheme + 0.18435 L-proline + Protein biosynthesis + 0.0030965 Putrescine + 0.0030965 Pyridoxal 5-phosphate + 0.0030965 Ubiquinone-8 + 0.0030965 Riboflavin + RNA transcription + 0.17946 L-serine + 0.0030965 Siroheme + 0.0030965 sulfate + 0.0030965 Spermidine + 0.0030965 5,6,7,8-Tetrahydrofolate + 0.0030965 Thiamine diphosphate + 0.21107 L-threonine + 0.047202 L-tryptophan + 0.12068 L-tyrosine + 0.025011 Undecaprenyl diphosphate + 0.090832 UTP + 0.35223 L-valine + 0.0030965 Zinc => 0.025011 Peptidoglycan polymer (n-1 subunits) + 40 ADP + 0.0030965 apoprotein + Produced biomass + 0.0030965 Cobinamide + 0.0030965 5,6-Dimethylbenzimidazole + 40 H+ + 39.9969 phosphate + 0.4846 Diphosphate | cytosol | - | - | -
flavin reductase (NAD) | H+ + NADH + Riboflavin => NAD+ + Reduced riboflavin | cytosol | 1.5.1.36, 1.5.1.41 | A1S1_RS20540 | -
frdo | Reduced ferredoxin + NADP+ => Oxidized ferredoxin + H+ + NADPH | cytosol | 1.18.1.2 | WP_000796345.1 or A1S1_RS03405 | -
hydrogen:ferredoxin oxidoreductase | Reduced ferredoxin => Oxidized ferredoxin + Hydrogen | cytosol | 1.12.7.2 | - | -
hydrogenase (ubiquinone-8: 2 protons), periplasmatic | Hydrogen [cytosol] + 2 H+ [cytosol] + Ubiquinone-8 [cytosol] => 2 H+ [periplasm] + Ubiquinol-8 [cytosol] | several | - | - | -
Hydrogenase (menaquinone8: 2 protons), periplasmatic | Hydrogen [cytosol] + 2 H+ [cytosol] + Menaquinone 8 [cytosol] => 2 H+ [periplasm] + Menaquinol 8 [cytosol] | several | - | - | -
Cytochrome oxidase, proton pump (Menaquinol), periplasmatic | 4 H+ [cytosol] + Menaquinol 8 [cytosol] + 0.5 O2 [cytosol] => H2O [cytosol] + 4 H+ [periplasm] + Menaquinone 8 [cytosol] | several | - | - | -
NADH dehydrogenase (menaquinone-8 & 0 protons) | H+ + Menaquinone 8 + NADH => Menaquinol 8 + NAD+ | cytosol | 1.6.5.3 | A1S1_RS17550 or WP_001295966.1 | -
cytochrome oxidase bd (menaquinol-8: 2 protons), periplasmatic | 2 H+ [cytosol] + Menaquinol 8 [cytosol] + 0.5 O2 [cytosol] => H2O [cytosol] + 2 H+ [periplasm] + Menaquinone 8 [cytosol] | several | - | - | -
Dimethyl sulfoxide reductase (Menaquinol 8) | Dimethyl sulfoxide + Menaquinol 8 => Dimethyl sulfide + H2O + Menaquinone 8 | cytosol | 1.8.5.3 | A1S1_RS18780 and A1S1_RS18775 and A1S1_RS18785 | -
Dimethyl sulfoxide reductase (Menaquinol), periplasmatic | Dimethyl sulfoxide [periplasm] + Menaquinol 8 [cytosol] => Dimethyl sulfide [periplasm] + H2O [periplasm] + Menaquinone 8 [cytosol] | several | - | - | -
Ammonia-forming cytochrome c nitrite reductase, periplasmic (Menaquinol), periplasmatic | 2 H+ [periplasm] + 3 Menaquinol 8 [cytosol] + Nitrite [periplasm] => 2 H2O [periplasm] + 3 Menaquinone 8 [cytosol] + Ammonium [periplasm] | several | - | - | -
Nitrate reductase (Menaquinol-8), periplasmatic | 2 H+ [cytosol] + Menaquinol 8 [cytosol] + Nitrate [cytosol] => H2O [cytosol] + 2 H+ [periplasm] + Menaquinone 8 [cytosol] + Nitrite [cytosol] | several | - | - | -
Cytochrome c nitrite reductase | 6 Ferricytochrome c + 2 H2O + Ammonium <=> 6 Ferrocytochrome C + 8 H+ + Nitrite | cytosol | 1.7.2.2 | A1S1_RS02580 or A1S1_RS25735 | -
Respiratory nitrate reductase, periplasmic (Menaquinol), periplasmatic | Menaquinol 8 [cytosol] + Nitrate [periplasm] => H2O [periplasm] + Menaquinone 8 [cytosol] + Nitrite [periplasm] | several | - | - | -
Ammonia-forming cytochrome c nitrite reductase, periplasmic (Ubiquinol), periplasmatic | 2 H+ [periplasm] + Nitrite [periplasm] + 3 Ubiquinol-8 [cytosol] => 2 H2O [periplasm] + Ammonium [periplasm] + 3 Ubiquinone-8 [cytosol] | several | - | - | -
Trimethylamine N-oxide reductase (menaquinol 8) | H+ + Menaquinol 8 + Trimethylamine N-oxide => H2O + Menaquinone 8 + trimethylamine | cytosol | 1.6.6.9 | A1S1_RS18785 and A1S1_RS18780 and A1S1_RS18775 | -
Trimethylamine N-oxide reductase menaquinol 8 (extracellular) irreversible, periplasmatic | H+ [periplasm] + Menaquinol 8 [cytosol] + Trimethylamine N-oxide [periplasm] => H2O [periplasm] + Menaquinone 8 [cytosol] + trimethylamine [periplasm] | several | - | - | -
Trimethylamine N-oxide reductase demethylmenaquinol 8 (extracellular), periplasmatic | 2-Demethylmenaquinol 8 [cytosol] + H+ [periplasm] + Trimethylamine N-oxide [periplasm] <=> 2-Demethylmenaquinone 8 [cytosol] + H2O [periplasm] + trimethylamine [periplasm] | several | - | - | -
Hydrogenase (Demethylmenaquinone-8: 2 protons) | 2-Demethylmenaquinone 8 + Hydrogen => 2-Demethylmenaquinol 8 | cytosol | 1.12.99.6 | (A1S1_RS18455 or A1S1_RS08085) and (A1S1_RS18450 or A1S1_RS08100) | -
Dimethyl sulfoxide reductase (Demethylmenaquinol 8) | 2-Demethylmenaquinol 8 + Dimethyl sulfoxide => 2-Demethylmenaquinone 8 + Dimethyl sulfide + H2O | cytosol | 1.8.5.3 | A1S1_RS18785 and A1S1_RS18780 and A1S1_RS18775 | -
NADH dehydrogenase (demethylmenaquinone-8 & 0 protons) | 2-Demethylmenaquinone 8 + H+ + NADH => 2-Demethylmenaquinol 8 + NAD+ | cytosol | 1.6.5.3 | WP_001295966.1 or A1S1_RS17550 | -
Dimethyl sulfoxide reductase (2-demethylmenaquinone), periplasmatic | 2-Demethylmenaquinol 8 [cytosol] + Dimethyl sulfoxide [periplasm] => 2-Demethylmenaquinone 8 [cytosol] + Dimethyl sulfide [periplasm] + H2O [periplasm] | several | - | - | -
Trimethylamine N-oxide reductase (demethylmenaquinol 8) | 2-Demethylmenaquinol 8 + H+ + Trimethylamine N-oxide => 2-Demethylmenaquinone 8 + H2O + trimethylamine | cytosol | 1.6.6.9 | A1S1_RS18785 and A1S1_RS18780 and A1S1_RS18775 | -
NADH dehydrogenase (ubiquinone-8 ) | H+ + NADH + Ubiquinone-8 => NAD+ + Ubiquinol-8 | cytosol | 1.6.5.3 | WP_001295966.1 or A1S1_RS17550 | -
NADH dehydrogenase (ubiquinone-8 & 3.5 protons), periplasmatic | 4.5 H+ [cytosol] + NADH [cytosol] + Ubiquinone-8 [cytosol] => 3.5 H+ [periplasm] + NAD+ [cytosol] + Ubiquinol-8 [cytosol] | several | - | - | -
Nitrate reductase (Ubiquinol-8), periplasmatic | 2 H+ [cytosol] + Nitrate [cytosol] + Ubiquinol-8 [cytosol] => H2O [cytosol] + 2 H+ [periplasm] + Nitrite [cytosol] + Ubiquinone-8 [cytosol] | several | - | - | -
Respiratory nitrate reductase, periplasmic (Ubiquinol), periplasmatic | Nitrate [periplasm] + Ubiquinol-8 [cytosol] => H2O [periplasm] + Nitrite [periplasm] + Ubiquinone-8 [cytosol] | several | - | - | -
sn-glycerol 3-phosphate:quinone oxidoreductase | Glycerol 3-phosphate + Chinone <=> Dihydroxyacetone phosphate + Hydroquinone | cytosol | - | WP_000448159.1 | -